One subsystem of Andres (Talon-Jost/SynCom), a genome-scale metabolic model of an organism or community that the file does not name: 16 reactions and 12 genes.

1. L-Leucine:2-oxoglutarate aminotransferase, EC 2.6.1.42
   2-Oxoglutarate + L-Leucine ⇌ L-Glutamate + 4MOP  (cytosol)
   Genes: gnl_DSMZ_unitig_0_quiver_consensus_2555692_2554706

2. L-Valine:2-oxoglutarate aminotransferase, EC 2.6.1.42
   2-Oxoglutarate + L-Valine ⇌ L-Glutamate + 3-Methyl-2-oxobutanoate  (cytosol)
   Genes: gnl_DSMZ_unitig_0_quiver_consensus_2555692_2554706

3. L-Isoleucine:2-oxoglutarate aminotransferase, EC 2.6.1.42
   2-Oxoglutarate + L-Isoleucine ⇌ L-Glutamate + 3MOP  (cytosol)
   Genes: gnl_DSMZ_unitig_0_quiver_consensus_2555692_2554706

4. 2,3-Dihydroxy-3-methylbutanoate hydro-lyase, EC 4.2.1.9
   2,3-Dihydroxy-isovalerate → H2O + 3-Methyl-2-oxobutanoate  (cytosol)
   Genes: gnl_DSMZ_unitig_0_quiver_consensus_5284750_5282948 or gnl_DSMZ_unitig_0_quiver_consensus_6640041_6641873

5. (R)-2-Methylmalate hydro-lyase, EC 4.2.1.35
   D-Citramalate ⇌ H2O + Citraconate  (cytosol)
   Genes: gnl_DSMZ_unitig_0_quiver_consensus_2207669_2209090 and gnl_DSMZ_unitig_0_quiver_consensus_2209108_2209737

6. (R)-2,3-Dihydroxy-3-methylbutanoate hydro-lyase, EC 4.2.1.9
   (2R)-2,3-dihydroxy-3-methylbutanoate → H2O + 3-Methyl-2-oxobutanoate  (cytosol)
   Genes: gnl_DSMZ_unitig_0_quiver_consensus_5284750_5282948 or gnl_DSMZ_unitig_0_quiver_consensus_6640041_6641873

7. pyruvate:pyruvate acetaldehydetransferase (decarboxylating), EC 2.2.1.6, 4.1.3.18
   H+ + 2 Pyruvate → CO2 + ALCTT  (cytosol)
   Genes: (gnl_DSMZ_unitig_0_quiver_consensus_1867799_1866030 or gnl_DSMZ_unitig_0_quiver_consensus_6007914_6006193) and gnl_DSMZ_unitig_0_quiver_consensus_6006188_6005706

8. 2-Acetolactate pyruvate-lyase (carboxylating), EC 2.2.1.6, 4.1.3.18
   ALCTT + TPP ⇌ Pyruvate + 2-Hydroxyethyl-ThPP  (cytosol)
   Genes: (gnl_DSMZ_unitig_0_quiver_consensus_1867799_1866030 or gnl_DSMZ_unitig_0_quiver_consensus_6007914_6006193) and gnl_DSMZ_unitig_0_quiver_consensus_6006188_6005706

9. pyruvate:thiamin diphosphate acetaldehydetransferase (decarboxylating), EC 1.2.4.1
   H+ + Pyruvate + TPP → CO2 + 2-Hydroxyethyl-ThPP  (cytosol)
   Genes: (gnl_DSMZ_unitig_0_quiver_consensus_1867799_1866030 or gnl_DSMZ_unitig_0_quiver_consensus_6007914_6006193) and (gnl_DSMZ_unitig_0_quiver_consensus_2559706_2558714 or gnl_DSMZ_unitig_0_quiver_consensus_2608301_2609287) and (gnl_DSMZ_unitig_0_quiver_consensus_2607208_2608167 or gnl_DSMZ_unitig_0_quiver_consensus_6006188_6005706)

10. (S)-2-Aceto-2-hydroxybutanoate pyruvate-lyase (carboxylating), EC 2.2.1.6, 4.1.3.18
   2-Hydroxyethyl-ThPP + 2-Oxobutyrate ⇌ TPP + 2-Aceto-2-hydroxybutanoate  (cytosol)
   Genes: (gnl_DSMZ_unitig_0_quiver_consensus_1867799_1866030 or gnl_DSMZ_unitig_0_quiver_consensus_6007914_6006193) and gnl_DSMZ_unitig_0_quiver_consensus_6006188_6005706

11. (S)-2-Acetolactate pyruvate-lyase (carboxylating), EC 2.2.1.6, 4.1.3.18
   TPP + (2S)-2-hydroxy-2-methyl-3-oxobutanoate ⇌ Pyruvate + 2-Hydroxyethyl-ThPP  (cytosol)
   Genes: (gnl_DSMZ_unitig_0_quiver_consensus_1867799_1866030 or gnl_DSMZ_unitig_0_quiver_consensus_6007914_6006193) and gnl_DSMZ_unitig_0_quiver_consensus_6006188_6005706

12. pyruvate:2-oxobutanoate acetaldehydetransferase (decarboxylating), EC 2.2.1.6, 4.1.3.18
   H+ + Pyruvate + 2-Oxobutyrate → CO2 + 2-Aceto-2-hydroxybutanoate  (cytosol)
   Genes: (gnl_DSMZ_unitig_0_quiver_consensus_1867799_1866030 or gnl_DSMZ_unitig_0_quiver_consensus_6007914_6006193) and gnl_DSMZ_unitig_0_quiver_consensus_6006188_6005706

13. ketol-acid reductoisomerase (2-Acetolactate), EC 1.1.1.86, 1.1.1.89
   H+ + NADPH + 2-Aceto-2-hydroxybutanoate ⇌ NADP + 2,3-Dihydroxy-3-methylvalerate  (cytosol)
   Genes: gnl_DSMZ_unitig_0_quiver_consensus_6005651_6004638

14. (R)-2,3-Dihydroxy-3-methylpentanoate hydro-lyase, EC 4.2.1.9
   2,3-Dihydroxy-3-methylvalerate → H2O + 3MOP  (cytosol)
   Genes: gnl_DSMZ_unitig_0_quiver_consensus_5284750_5282948 or gnl_DSMZ_unitig_0_quiver_consensus_6640041_6641873

15. dihydroxy-acid dehydratase (2,3-dihydroxy-3-methylpentanoate), EC 4.2.1.9
   2,3-Dihydroxy-3-methylvalerate → H2O + (R)-2-Oxo-3-methylpentanoate  (cytosol)
   Genes: gnl_DSMZ_unitig_0_quiver_consensus_5284750_5282948 or gnl_DSMZ_unitig_0_quiver_consensus_6640041_6641873

16. pyruvate:pyruvate acetaldehydetransferase (decarboxylating), EC 2.2.1.6, 4.1.3.18
   H+ + 2 Pyruvate → CO2 + (2S)-2-hydroxy-2-methyl-3-oxobutanoate  (cytosol)
   Genes: (gnl_DSMZ_unitig_0_quiver_consensus_1867799_1866030 or gnl_DSMZ_unitig_0_quiver_consensus_6007914_6006193) and gnl_DSMZ_unitig_0_quiver_consensus_6006188_6005706

Genes: gnl_DSMZ_unitig_0_quiver_consensus_1867799_1866030, gnl_DSMZ_unitig_0_quiver_consensus_6007914_6006193, gnl_DSMZ_unitig_0_quiver_consensus_6006188_6005706, gnl_DSMZ_unitig_0_quiver_consensus_2559706_2558714, gnl_DSMZ_unitig_0_quiver_consensus_2608301_2609287, gnl_DSMZ_unitig_0_quiver_consensus_2607208_2608167, gnl_DSMZ_unitig_0_quiver_consensus_2555692_2554706, gnl_DSMZ_unitig_0_quiver_consensus_5284750_5282948, gnl_DSMZ_unitig_0_quiver_consensus_6640041_6641873, gnl_DSMZ_unitig_0_quiver_consensus_2207669_2209090, gnl_DSMZ_unitig_0_quiver_consensus_2209108_2209737, gnl_DSMZ_unitig_0_quiver_consensus_6005651_6004638

Subsystem: L-isoleucine biosynthesis II